L-tyrosine degradation V (Stickland reaction) in an organism or community that the file does not name
Subsystem of filtered-Reactions.tbl (DriesClose/Validation-PaRMMoSaHN), a genome-scale metabolic model of an organism or community that the file does not name. It holds 5 reactions and 8 genes.

1. L-Tryptophan:2-oxoglutarate aminotransferase (rxn00483_c0), EC 2.6.1.1, 2.6.1.57, 2.6.1.27
   2-Oxoglutarate + L-Tryptophan ⇌ L-Glutamate + Indolepyruvate  (cytosol)
   Genes: HFBJIN_09260 or HFBJIN_21080 or HFBJIN_22180

2. 5-Hydroxy-L-tryptophan:2-oxoglutarate aminotransferase (rxn01947_c0), EC 2.6.1.1, 2.6.1.57, 2.6.1.27
   2-Oxoglutarate + 5-Hydroxy-L-tryptophan ⇌ L-Glutamate + 5-Hydroxyindolepyruvate  (cytosol)
   Genes: HFBJIN_09260 or HFBJIN_21080 or HFBJIN_22180

3. 3-(aryl)acrylate reductase (rxn40746_c0), EC 1.3.8.15
   ETF-Reduced + (E)-Cinnamate → H+ + ETF-Oxidized + Phenylpropanoate  (cytosol)
   Genes: HFBJIN_01725 or HFBJIN_10560 or HFBJIN_14920 or HFBJIN_23090 or HFBJIN_26130

4. 3-(aryl)acrylate reductase (rxn45361_c0), EC 1.3.8.15
   ETF-Reduced + (2E)-3-(1H-indol-3-yl)prop-2-enoate → H+ + ETF-Oxidized + 3-(1H-indol-3-yl)propanoate  (cytosol)
   Genes: HFBJIN_01725 or HFBJIN_10560 or HFBJIN_14920 or HFBJIN_23090 or HFBJIN_26130

5. 3-(aryl)acrylate reductase (rxn46031_c0), EC 1.3.8.15
   ETF-Reduced + 4-Coumarate → H+ + ETF-Oxidized + Phloretate  (cytosol)
   Genes: HFBJIN_01725 or HFBJIN_10560 or HFBJIN_14920 or HFBJIN_23090 or HFBJIN_26130